One subsystem of reconB (resendislab/Modeling_Heterogeneity_Cancer_Metabolism_MICOM), a genome-scale metabolic model of Homo sapiens: 12 reactions and 5 genes.

- glutathionate(1-) + 12-dehydro-leukotriene B4 ⇌ 12-oxo-c-LTB3 in the mitochondrion. RE1818 (EC 2.5.1.18), encoded by GSTK1 [HGNC:16906] or GSTZ1 [HGNC:4643] or MGST1 [HGNC:7061]. PMID 8244977.
- glutathionate(1-) + 12-dehydro-leukotriene B4 ⇌ 12-oxo-c-LTB3 in the endoplasmic reticulum. RE1818 (EC 2.5.1.18), encoded by MGST1 [HGNC:7061] or MGST2 [HGNC:7063] or MGST3 [HGNC:7064]. PMID 8244977.
- glutathionate(1-) + 9-deoxy-delta12-PGD2 ⇌ S-(9-deoxy-delta12-PGD2)-glutathione in the mitochondrion. RE3532 (EC 2.5.1.18), encoded by GSTK1 [HGNC:16906] or GSTZ1 [HGNC:4643] or MGST1 [HGNC:7061]. PMID 9755286.
- glutathionate(1-) + 9-deoxy-delta12-PGD2 ⇌ S-(9-deoxy-delta12-PGD2)-glutathione in the endoplasmic reticulum. RE3532 (EC 2.5.1.18), encoded by MGST1 [HGNC:7061] or MGST2 [HGNC:7063] or MGST3 [HGNC:7064]. PMID 9755286.
- glutathionate(1-) + prostaglandin J2 ⇌ S-(PGJ2)-glutathione in the mitochondrion. RE3533 (EC 2.5.1.18), encoded by GSTK1 [HGNC:16906] or GSTZ1 [HGNC:4643] or MGST1 [HGNC:7061]. PMID 9755286.
- glutathionate(1-) + prostaglandin J2 ⇌ S-(PGJ2)-glutathione in the endoplasmic reticulum. RE3533 (EC 2.5.1.18), encoded by MGST1 [HGNC:7061] or MGST2 [HGNC:7063] or MGST3 [HGNC:7064]. PMID 9755286.
- glutathionate(1-) + delta12-Prostaglandin J2 ⇌ S-(9-deoxy-delta9,12-PGD2)-glutathione in the mitochondrion. RE3534 (EC 2.5.1.18), encoded by GSTK1 [HGNC:16906] or GSTZ1 [HGNC:4643] or MGST1 [HGNC:7061]. PMID 9755286.
- glutathionate(1-) + delta12-Prostaglandin J2 ⇌ S-(9-deoxy-delta9,12-PGD2)-glutathione in the endoplasmic reticulum. RE3534 (EC 2.5.1.18), encoded by MGST1 [HGNC:7061] or MGST2 [HGNC:7063] or MGST3 [HGNC:7064]. PMID 9755286.
- glutathionate(1-) + prostaglandin A2 ⇌ S-(PGA2)-glutathione + proton in the mitochondrion. RE3554 (EC 2.5.1.18), encoded by GSTK1 [HGNC:16906] or GSTZ1 [HGNC:4643] or MGST1 [HGNC:7061]. PMID 9755286.
- glutathionate(1-) + prostaglandin A2 ⇌ S-(PGA2)-glutathione + proton in the endoplasmic reticulum. RE3554 (EC 2.5.1.18), encoded by MGST1 [HGNC:7061] or MGST2 [HGNC:7063] or MGST3 [HGNC:7064]. PMID 9755286.
- glutathionate(1-) + prostaglandin A1(1-) ⇌ S-(PGA1)-glutathione in the mitochondrion. RE3557 (EC 2.5.1.18), encoded by GSTK1 [HGNC:16906] or GSTZ1 [HGNC:4643] or MGST1 [HGNC:7061]. PMID 9755286.
- glutathionate(1-) + prostaglandin A1(1-) ⇌ S-(PGA1)-glutathione in the endoplasmic reticulum. RE3557 (EC 2.5.1.18), encoded by MGST1 [HGNC:7061] or MGST2 [HGNC:7063] or MGST3 [HGNC:7064]. PMID 9755286.

Genes: GSTK1, GSTZ1, MGST1, MGST2, MGST3

Subsystem: Eicosanoid metabolism